Cardiolipin Biosynthesis CL(20:4(5Z,8Z,11Z,14Z)/20:5(5Z,8Z,11Z,14Z,17Z)/14:0/14:0) (SMP0337786)

Organism: Mus musculus
Category: Metabolite Pathway / Metabolic

Description
Cardiolipin (CL) is an important component of the inner mitochondrial membrane where it constitutes about 20% of the total lipid composition. It is essential for the optimal function of numerous enzymes that are involved in mitochondrial energy metabolism (Wikipedia). Cardiolipin biosynthesis occurs mainly in the mitochondria, but there also exists an alternative synthesis route for CDP-diacylglycerol that takes place in the endoplasmic reticulum. This second route may supplement this pathway. All membrane-localized enzymes are coloured dark green in the image. First, dihydroxyacetone phosphate (or glycerone phosphate) from glycolysis is used by the cytosolic enzyme glycerol-3-phosphate dehydrogenase [NAD(+)] to synthesize sn-glycerol 3-phosphate. Second, the mitochondrial outer membrane enzyme glycerol-3-phosphate acyltransferase esterifies an acyl-group to the sn-1 position of sn-glycerol 3-phosphate to form 1-acyl-sn-glycerol 3-phosphate (lysophosphatidic acid or LPA). Third, the enzyme 1-acyl-sn-glycerol-3-phosphate acyltransferase converts LPA into phosphatidic acid (PA or 1,2-diacyl-sn-glycerol 3-phosphate) by esterifying an acyl-group to the sn-2 position of the glycerol backbone. PA is then transferred to the inner mitochondrial membrane to continue cardiolipin synthesis. Fourth, magnesium-dependent phosphatidate cytidylyltransferase catalyzes the conversion of PA into CDP-diacylglycerol. Fifth, CDP-diacylglycerol--glycerol-3-phosphate 3-phosphatidyltransferase synthesizes phosphatidylglycerophosphate (PGP). Sixth, phosphatidylglycerophosphatase and protein-tyrosine phosphatase dephosphorylates PGP to form phosphatidylglycerol (PG). Last, cardiolipin synthase catalyzes the synthesis of cardiolipin by transferring a phosphatidyl group from a second CDP-diacylglycerol to PG. It requires a divalent metal cation cofactor.

References
PMID 3027100, PMID 3755721, PMID 3015943, PMID 1721057, PMID 16682971, PMID 16141072